A KEGG organism pathway
Organism: Anaplasma phagocytophilum JM (Prokaryotes > Bacteria > Alphaproteobacteria > Anaplasma)
Derived from the reference map by orthology, which does not show that the pathway is active here.

[Interactions and regulation (reference wiring, genes placed by orthology)]
- Orthophosphate is linked to the complex of WSQ_01500 [pstB] + WSQ_01790 [pstA] + WSQ_04895 [pstC] + WSQ_04850 [pstS] (relation type not given).
- Fe3+ is linked to the complex of WSQ_04550 [afuC] + WSQ_04835 [afuB] + WSQ_00245 [afuA] (relation type not given).
- Lipoprotein is linked to the complex of WSQ_00190 [lolD] + WSQ_06275 [lolC_E_F] (relation type not given).
- Heme is linked to the complex of WSQ_00620 [ccmA] + WSQ_06520 [ccmB] + WSQ_00830 [ccmC] (relation type not given).
- Phospholipid is linked to the complex of WSQ_00020 [mlaF] + WSQ_00015 [mlaE] + WSQ_06505 [mlaC] + WSQ_00215 [mlaD] (relation type not given).
- Zinc cation is linked to the complex of WSQ_04535 [znuC] + WSQ_01950 [znuB] + WSQ_04530 [znuA] (relation type not given).

[Genes]
- WSQ_04550: iron(III) transport system ATP-binding protein [K02010; EC 7.2.2.7]
- WSQ_04835: iron(III) transport system permease protein [K02011]
- WSQ_00245: iron(III) transport system substrate-binding protein [K02012]
- WSQ_01500: phosphate transport system ATP-binding protein [K02036; EC 7.3.2.1]
- WSQ_04895: phosphate transport system permease protein [K02037]
- WSQ_01790: phosphate transport system permease protein [K02038]
- WSQ_04850: phosphate transport system substrate-binding protein [K02040]
- WSQ_00020: phospholipid/cholesterol/gamma-HCH transport system ATP-binding protein [K02065]
- WSQ_00015: phospholipid/cholesterol/gamma-HCH transport system permease protein [K02066]
- WSQ_00215: phospholipid/cholesterol/gamma-HCH transport system substrate-binding protein [K02067]
- WSQ_00620: heme exporter protein A [K02193; EC 7.6.2.5]
- WSQ_06520: heme exporter protein B [K02194]
- WSQ_00830: heme exporter protein C [K02195]
- WSQ_06505: phospholipid transport system substrate-binding protein [K07323]
- WSQ_06275: lipoprotein-releasing system permease protein [K09808]
- WSQ_00190: lipoprotein-releasing system ATP-binding protein [K09810; EC 7.6.2.-]
- WSQ_04530: zinc transport system substrate-binding protein [K09815]
- WSQ_01950: zinc transport system permease protein [K09816]
- WSQ_04535: zinc transport system ATP-binding protein [K09817; EC 7.2.2.20]
- WSQ_01210: ATP-binding cassette, subfamily C, type I secretion system permease/ATPase [K12536]

The pathway described above: ABC transporters - Anaplasma phagocytophilum JM
KEGG pathway apha02010
Class: Environmental Information Processing > Membrane transport

The ATP-binding cassette (ABC) transporters form one of the largest known protein families, and are widespread in bacteria, archaea, and eukaryotes. They couple ATP hydrolysis to active transport of a wide variety of substrates such as ions, sugars, lipids, sterols, peptides, proteins, and drugs. The structure of a prokaryotic ABC transporter usually consists of three components; typically two integral membrane proteins each having six transmembrane segments, two peripheral proteins that bind and hydrolyze ATP, and a periplasmic (or lipoprotein) substrate-binding protein. Many of the genes for the three components form operons as in fact observed in many bacterial and archaeal genomes. On the other hand, in a typical eukaryotic ABC transporter, the membrane spanning protein and the ATP-binding protein are fused, forming a multi-domain protein with the membrane-spanning domain (MSD) and the nucleotide-binding domain (NBD).
